Unassigned in Vibrio furnissii NCTC 11218
Subsystem of AGORA2 Vibrio furnissii NCTC 11218, a genome-scale metabolic model of Vibrio furnissii NCTC 11218, version 2.01. It holds 6 reactions and 7 genes.

- H+ + Oxaloacetate → CO2 + Pyruvate in the cytosol. Oxaloacetate Decarboxylase (EC 1.1.1.38, 1.1.1.40, 4.1.1.-, 4.1.1.3), encoded by g.3645.peg.2214 or g.3645.peg.2118 or g.3645.peg.2491. KEGG R00219; MetaNetX MNXR102097.
- ATP + H+ + Propionate → Propinol adenylate + Diphosphate in the cytosol. Propanoate:CoA ligase (AMP-forming) irreversible, encoded by g.3645.peg.4134.
- Propinol adenylate + CoA ⇌ AMP + H+ + Propanoyl-CoA in the cytosol. Propinol Adenylate:Coa Ligase (AMP-Forming) Ec:6.2.1.17 Ec:6.2.1.1, encoded by g.3645.peg.4134. MetaNetX MNXR5630.
- ATP + D-glycerate → 3-Phospho-D-glycerate + ADP + H+ in the cytosol. ATP:(R)-Glycerate 3-Phosphotransferase Ec:2.7.1.31, encoded by g.3645.peg.2920 or g.3645.peg.3137. MetaNetX MNXR2756.
- Isocitrate + NADP+ ⇌ oxalatosuccinate(3-) + H+ + NADPH in the cytosol. Isocitrate:NADP+ Oxidoreductase (Decarboxylating) Ec:1.1.1.42, encoded by g.3645.peg.941. KEGG R01899; MetaNetX MNXR105340.
- oxalatosuccinate(3-) + H+ → 2-Oxoglutarate + CO2 in the cytosol. Oxalosuccinate:NADP+ Oxidoreductase (Decarboxylating) Ec:1.1.1.42, encoded by g.3645.peg.941. KEGG R00268; MetaNetX MNXR105305.